Sphingolipid metabolism - Bifidobacterium breve NCFB 2258
KEGG pathway bbrn00600
Organism: Bifidobacterium breve NCFB 2258 (Prokaryotes > Bacteria > Actinomycetota > Bifidobacterium)
Projected from a reference pathway through KEGG orthologs, so not all of it need apply to this organism.
Class: Metabolism > Lipid metabolism

[Reactions]
- Digalactosylceramide => Galactosylceramide. Digalactosylceramide + H2O <=> Galactosylceramide + D-Galactose (R04019, EC 3.2.1.22). Catalysed by alpha-galactosidase: B2258_1876, B2258_0272.
- Lactosylceramide => Glucosylceramide. Lactosylceramide + H2O <=> Glucosylceramide + D-Galactose (R03355, EC 3.2.1.23). Catalysed by beta-galactosidase: B2258_1567, B2258_0010.
- GM4 => Galactosylceramide. Galactosylceramide + N-Acetylneuraminate <=> GM4 + H2O (R04018, EC 3.2.1.18). Catalysed by sialidase-1: B2258_0149.
- alpha-D-Galactosyl-(1->4)-beta-D-galactosyl-(1->4)-beta-D-glucosyl-(1<->1)-ceramide => Lactosylceramide. alpha-D-Galactosyl-(1->4)-beta-D-galactosyl-(1->4)-beta-D-glucosyl-(1<->1)-ceramide + H2O <=> D-Galactose + Lactosylceramide (R03618, EC 3.2.1.22). Catalysed by alpha-galactosidase: B2258_1876, B2258_0272.
- GM3 => Lactosylceramide. Lactosylceramide + N-Acetylneuraminate <=> GM3 + H2O (R03491, EC 3.2.1.18). Catalysed by sialidase-1: B2258_0149.
